Cardiolipin Biosynthesis CL(i-12:0/a-13:0/a-15:0/23:0) (SMP0542000)

Organism: Bos taurus
Category: Metabolite Pathway / Metabolic
Propagated by homology from SMP0356560

Reactions among these elements
1. Dihydroxyacetone phosphate + NADH => Glycerol 3-phosphate + NAD; enzyme: Glycerol-3-phosphate dehydrogenase [NAD(+)], cytoplasmic (GPD1)
2. Isododecanoyl-CoA + Glycerol 3-phosphate => Coenzyme A + LysoPA(i-12:0/0:0); enzyme: Glycerol-3-phosphate acyltransferase
3. LysoPA(i-12:0/0:0) + Anteisotridecanoyl-CoA => PA(i-12:0/a-13:0) + Coenzyme A; enzyme: 1-Acyl-sn-glycerol-3-phosphate acyltransferase epsilon
4. Cytidine triphosphate + PA(i-12:0/a-13:0) => Pyrophosphate + CDP-DG(i-12:0/a-13:0); enzyme: Phosphatidate cytidylyltransferase 2
5. CDP-DG(i-12:0/a-13:0) + Glycerol 3-phosphate => PGP(i-12:0/a-13:0) + Cytidine monophosphate; enzyme: CDP-diacylglycerol--glycerol-3-phosphate 3-phosphatidyltransferase, mitochondrial

Proteins
Glycerol-3-phosphate dehydrogenase [NAD(+)], cytoplasmic (GPD1, Q5EA88); Glycerol-3-phosphate dehydrogenase [NAD(+)], cytoplasmic (GPD1, Q2HJE6); Phosphatidate cytidylyltransferase 2 (CDS2, A0JNC1); CDP-diacylglycerol--glycerol-3-phosphate 3-phosphatidyltransferase, mitochondrial (PGS1, Q2KJ28); Glycerol-3-phosphate acyltransferase; 1-Acyl-sn-glycerol-3-phosphate acyltransferase epsilon; Phosphatidylglycerophosphatase and protein-tyrosine phosphatase 1; Cardiolipin synthase

Genes in the diagram
GPAM, AGPAT4, PTPMT1, CRLS1

Metabolites
Anteisotridecanoyl-CoA; CDP-DG(i-12:0/a-13:0); Coenzyme A; Cytidine monophosphate; Cytidine triphosphate; Dihydroxyacetone phosphate; Glycerol 3-phosphate; Hydrogen Ion; Isododecanoyl-CoA; LysoPA(i-12:0/0:0); NAD; NADH; PA(i-12:0/a-13:0); PG(16:0/16:0); PGP(i-12:0/a-13:0); Phosphate; Pyrophosphate; Water

Summary
Cardiolipin (CL) is an important component of the inner mitochondrial membrane where it constitutes about 20% of the total lipid composition. It is essential for the optimal function of numerous enzymes that are involved in mitochondrial energy metabolism (Wikipedia). Cardiolipin biosynthesis occurs mainly in the mitochondria, but there also exists an alternative synthesis route for CDP-diacylglycerol that takes place in the endoplasmic reticulum. This second route may supplement this pathway. All membrane-localized enzymes are coloured dark green in the image. First, dihydroxyacetone phosphate (or glycerone phosphate) from glycolysis is used by the cytosolic enzyme glycerol-3-phosphate dehydrogenase [NAD(+)] to synthesize sn-glycerol 3-phosphate. Second, the mitochondrial outer membrane enzyme glycerol-3-phosphate acyltransferase esterifies an acyl-group to the sn-1 position of sn-glycerol 3-phosphate to form 1-acyl-sn-glycerol 3-phosphate (lysophosphatidic acid or LPA). Third, the enzyme 1-acyl-sn-glycerol-3-phosphate acyltransferase converts LPA into phosphatidic acid (PA or 1,2-diacyl-sn-glycerol 3-phosphate) by esterifying an acyl-group to the sn-2 position of the glycerol backbone. PA is then transferred to the inner mitochondrial membrane to continue cardiolipin synthesis. Fourth, magnesium-dependent phosphatidate cytidylyltransferase catalyzes the conversion of PA into CDP-diacylglycerol. Fifth, CDP-diacylglycerol--glycerol-3-phosphate 3-phosphatidyltransferase synthesizes phosphatidylglycerophosphate (PGP). Sixth, phosphatidylglycerophosphatase and protein-tyrosine phosphatase dephosphorylates PGP to form phosphatidylglycerol (PG). Last, cardiolipin synthase catalyzes the synthesis of cardiolipin by transferring a phosphatidyl group from a second CDP-diacylglycerol to PG. It requires a divalent metal cation cofactor.

References
PMID 16305752, PMID 16276094, PMID 19393038